One subsystem of AGORA2 Blautia nov ERR1022340, a genome-scale metabolic model of Blautia nov ERR1022340, version 2.01: 23 reactions and 22 genes.

1. Carbamoyl-Phosphate Synthase (Glutamine-Hydrolysing), EC 6.3.5.5
   2 ATP + L-glutamine + H2O + Bicarbonate -> 2 ADP + Carbamoyl phosphate + L-glutamate + 2 H+ + phosphate  (cytosol)
   Genes: ERR1022340.contigs.RAST.CDS.2068 and ERR1022340.contigs.RAST.CDS.2069
   Rhea 18636; KEGG R00575; MetaNetX MNXR96485

2. aspartate carbamoyltransferase, EC 2.1.3.2
   L-aspartate + Carbamoyl phosphate -> N-Carbamoyl-L-aspartate + H+ + phosphate  (cytosol)
   Genes: ERR1022340.contigs.RAST.CDS.1093 or ERR1022340.contigs.RAST.CDS.1094
   Rhea 20016; KEGG R01397; MetaNetX MNXR96080

3. Dihydroorotase, EC 3.5.2.3
   (S)-dihydroorotate + H2O <-> N-Carbamoyl-L-aspartate + H+  (cytosol)
   Genes: ERR1022340.contigs.RAST.CDS.811
   Rhea 24299; KEGG R01993; MetaNetX MNXR97428

4. CTP Synthase (Glutamine), EC 6.3.4.2
   ATP + L-glutamine + H2O + UTP -> ADP + CTP + L-glutamate + 2 H+ + phosphate  (cytosol)
   Genes: ERR1022340.contigs.RAST.CDS.578
   Rhea 26429; KEGG R00573; MetaNetX MNXR96945

5. dihydoorotic acid dehydrogenase (quinone8), EC 1.3.5.2
   (S)-dihydroorotate + Ubiquinone-8 -> Orotate + Ubiquinol-8  (cytosol)
   Genes: ERR1022340.contigs.RAST.CDS.2646 and (ERR1022340.contigs.RAST.CDS.2647 or ERR1022340.contigs.RAST.CDS.1 or ERR1022340.contigs.RAST.CDS.4 or ERR1022340.contigs.RAST.CDS.67)
   MetaNetX MNXR68704

6. Orotidine-5-phosphate pyrophosphate phosphoribosyltransferase, EC 2.4.2.10
   Orotate + 5-Phospho-alpha-D-ribose 1-diphosphate -> Orotidine 5-phosphate + Diphosphate  (cytosol)
   Genes: ERR1022340.contigs.RAST.CDS.64
   MetaNetX MNXR69599

7. Orotidine-5-Phosphate Decarboxylase, EC 4.1.1.23
   H+ + Orotidine 5-phosphate -> CO2 + UMP  (cytosol)
   Genes: ERR1022340.contigs.RAST.CDS.2645
   Rhea 11599; KEGG R00965; MetaNetX MNXR102190

8. dihydroorotic acid (menaquinone-8), EC 1.3.5.2
   (S)-dihydroorotate + Menaquinone 8 -> Menaquinol 8 + Orotate  (cytosol)
   Genes: ERR1022340.contigs.RAST.CDS.2646 and (ERR1022340.contigs.RAST.CDS.2647 or ERR1022340.contigs.RAST.CDS.1 or ERR1022340.contigs.RAST.CDS.4 or ERR1022340.contigs.RAST.CDS.67)
   MetaNetX MNXR26702

9. Uridine Kinase (ATP:Uridine), EC 2.7.1.213, 2.7.1.48
   ATP + Uridine -> ADP + H+ + UMP  (cytosol)
   Genes: ERR1022340.contigs.RAST.CDS.1587 or ERR1022340.contigs.RAST.CDS.1098
   KEGG R00964; MetaNetX MNXR105162

10. cytidine kinase (dCTP:Cytidine), EC 2.7.1.48
   Cytidine + dCTP -> CMP + dCDP + H+  (cytosol)
   Genes: ERR1022340.contigs.RAST.CDS.1587
   MetaNetX MNXR73903

11. cytidine kinase (dUTP:Cytidine), EC 2.7.1.48
   Cytidine + dUTP -> CMP + dUDP + H+  (cytosol)
   Genes: ERR1022340.contigs.RAST.CDS.1587
   MetaNetX MNXR73904

12. cytidine kinase (dATP:Cytidine), EC 2.7.1.48
   Cytidine + dATP -> CMP + dADP + H+  (cytosol)
   Genes: ERR1022340.contigs.RAST.CDS.1587
   MetaNetX MNXR59265

13. cytidine kinase (dGTP:Cytidine), EC 2.7.1.48
   Cytidine + dGTP -> CMP + dGDP + H+  (cytosol)
   Genes: ERR1022340.contigs.RAST.CDS.1587
   MetaNetX MNXR73843

14. cytidine kinase (dTTP:Cytidine), EC 2.7.1.48
   Cytidine + dTTP -> CMP + dTDP + H+  (cytosol)
   Genes: ERR1022340.contigs.RAST.CDS.1587
   MetaNetX MNXR73844

15. uridine kinase (GTP:Uridine), EC 2.7.1.48
   GTP + Uridine -> GDP + H+ + UMP  (cytosol)
   Genes: ERR1022340.contigs.RAST.CDS.1587 or ERR1022340.contigs.RAST.CDS.1098
   KEGG R00968; MetaNetX MNXR105163

16. uridine kinase (ITP:Uridine), EC 2.7.1.48
   ITP(3-) + Uridine -> H+ + IDP(3-) + UMP  (cytosol)
   Genes: ERR1022340.contigs.RAST.CDS.1587 or ERR1022340.contigs.RAST.CDS.1098
   KEGG R00970; MetaNetX MNXR105164

17. uridine kinase (UTP:Uridine), EC 2.7.1.48
   Uridine + UTP -> H+ + UDP + UMP  (cytosol)
   Genes: ERR1022340.contigs.RAST.CDS.1587
   MetaNetX MNXR73712

18. uridine kinase (dCTP:Uridine), EC 2.7.1.48
   dCTP + Uridine -> dCDP + H+ + UMP  (cytosol)
   Genes: ERR1022340.contigs.RAST.CDS.1587
   MetaNetX MNXR73895

19. uridine kinase (dUTP:Uridine), EC 2.7.1.48
   dUTP + Uridine -> dUDP + H+ + UMP  (cytosol)
   Genes: ERR1022340.contigs.RAST.CDS.1587
   MetaNetX MNXR73896

20. uridine kinase (dATP:Uridine), EC 2.7.1.48
   dATP + Uridine -> dADP + H+ + UMP  (cytosol)
   Genes: ERR1022340.contigs.RAST.CDS.1587
   MetaNetX MNXR59266

21. uridine kinase (dGTP:Uridine), EC 2.7.1.48
   dGTP + Uridine -> dGDP + H+ + UMP  (cytosol)
   Genes: ERR1022340.contigs.RAST.CDS.1587
   MetaNetX MNXR73814

22. uridine kinase (dTTP:Uridine), EC 2.7.1.48
   dTTP + Uridine -> dTDP + H+ + UMP  (cytosol)
   Genes: ERR1022340.contigs.RAST.CDS.1587
   MetaNetX MNXR73845

23. yUMP synthetase, EC 4.2.1.70
   alpha-D-Ribose 5-phosphate + uracil <-> H2O + Pseudouridine 5-phosphate  (cytosol)
   Genes: (ERR1022340.contigs.RAST.CDS.81 and ERR1022340.contigs.RAST.CDS.1076) or unknown genes and ERR1022340.contigs.RAST.CDS.2594 and (ERR1022340.contigs.RAST.CDS.1134 or ERR1022340.contigs.RAST.CDS.1302 or ERR1022340.contigs.RAST.CDS.3089) and ERR1022340.contigs.RAST.CDS.3059 and unknown gene)
   MetaNetX MNXR70083

Subsystem: Pyrimidine synthesis